Methionine and cysteine metabolism in Pseudomonas aeruginosa PAO1
Subsystem of Integrated_model_2008_MOPS_glycerol_lb1000_GPR_C0063_bio037 (medeirosfilho1/Integration-paeruginosa), a genome-scale metabolic model of Pseudomonas aeruginosa PAO1. It holds 3 reactions.
The model file names no subsystems; reactions are grouped by the subsystem or pathway that their identifiers have in BiGG, VMH, KEGG or MetaCyc, so a group may be only a fragment of its pathway.

1. AHC_f
   S-Adenosyl-L-homocysteine + H2O -> Adenosine + L-Homocysteine  (cytosol)

2. AHC_b
   Adenosine + L-Homocysteine -> S-Adenosyl-L-homocysteine + H2O  (cytosol)

3. MTHPTGHM
   5mthglu + L-Homocysteine -> L-Methionine + thglu  (cytosol)